# Cardiolipin Biosynthesis CL(20:2(11Z,14Z)/18:2(9Z,12Z)/18:4(6Z,9Z,12Z,15Z)/22:5(7Z,10Z,13Z,16Z,19Z)) (SMP0242571)

Organism: Homo sapiens
Category: Metabolite Pathway / Metabolic

## Reactions among these elements
1. Dihydroxyacetone phosphate + NADH => Glycerol 3-phosphate + NAD; enzyme: Glycerol-3-phosphate dehydrogenase [NAD(+)], cytoplasmic (GPD1)
2. Eicosadienoyl-CoA + Glycerol 3-phosphate => Coenzyme A + LysoPA(20:2(11Z,14Z)/0:0); enzyme: Glycerol-3-phosphate acyltransferase (GPAM)
3. LysoPA(20:2(11Z,14Z)/0:0) + Linoleoyl-CoA => PA(20:2(11Z,14Z)/18:2(9Z,12Z)) + Coenzyme A; enzyme: 1-Acyl-sn-glycerol-3-phosphate acyltransferase epsilon (AGPAT5)
4. Cytidine triphosphate + PA(20:2(11Z,14Z)/18:2(9Z,12Z)) => Pyrophosphate + CDP-DG(20:2(11Z,14Z)/18:2(9Z,12Z)); enzyme: Phosphatidate cytidylyltransferase 2 (CDS2)
5. CDP-DG(20:2(11Z,14Z)/18:2(9Z,12Z)) + Glycerol 3-phosphate => PGP(20:2(11Z,14Z)/18:2(9Z,12Z)) + Cytidine monophosphate; enzyme: CDP-diacylglycerol--glycerol-3-phosphate 3-phosphatidyltransferase, mitochondrial (PGS1)

## Proteins
Glycerol-3-phosphate dehydrogenase [NAD(+)], cytoplasmic (GPD1, P21695); 1-Acyl-sn-glycerol-3-phosphate acyltransferase epsilon (AGPAT5, Q9NUQ2); Phosphatidate cytidylyltransferase 2 (CDS2, O95674); CDP-diacylglycerol--glycerol-3-phosphate 3-phosphatidyltransferase, mitochondrial (PGS1, Q32NB8); Phosphatidylglycerophosphatase and protein-tyrosine phosphatase 1 (PTPMT1, Q8WUK0); Cardiolipin synthase (CRLS1, Q9UJA2); Glycerol-3-phosphate acyltransferase

## Genes in the diagram
GPAM

## Metabolites
CDP-DG(20:2(11Z,14Z)/18:2(9Z,12Z)); Coenzyme A; Cytidine monophosphate; Cytidine triphosphate; Dihydroxyacetone phosphate; Eicosadienoyl-CoA; Glycerol 3-phosphate; Hydrogen Ion; Linoleoyl-CoA; LysoPA(20:2(11Z,14Z)/0:0); NAD; NADH; PA(20:2(11Z,14Z)/18:2(9Z,12Z)); PG(16:0/16:0); PGP(20:2(11Z,14Z)/18:2(9Z,12Z)); Phosphate; Pyrophosphate; Water

## Summary
Cardiolipin (CL) is an important component of the inner mitochondrial membrane where it constitutes about 20% of the total lipid composition. It is essential for the optimal function of numerous enzymes that are involved in mitochondrial energy metabolism (Wikipedia). Cardiolipin biosynthesis occurs mainly in the mitochondria, but there also exists an alternative synthesis route for CDP-diacylglycerol that takes place in the endoplasmic reticulum. This second route may supplement this pathway. All membrane-localized enzymes are coloured dark green in the image. First, dihydroxyacetone phosphate (or glycerone phosphate) from glycolysis is used by the cytosolic enzyme glycerol-3-phosphate dehydrogenase [NAD(+)] to synthesize sn-glycerol 3-phosphate. Second, the mitochondrial outer membrane enzyme glycerol-3-phosphate acyltransferase esterifies an acyl-group to the sn-1 position of sn-glycerol 3-phosphate to form 1-acyl-sn-glycerol 3-phosphate (lysophosphatidic acid or LPA). Third, the enzyme 1-acyl-sn-glycerol-3-phosphate acyltransferase converts LPA into phosphatidic acid (PA or 1,2-diacyl-sn-glycerol 3-phosphate) by esterifying an acyl-group to the sn-2 position of the glycerol backbone. PA is then transferred to the inner mitochondrial membrane to continue cardiolipin synthesis. Fourth, magnesium-dependent phosphatidate cytidylyltransferase catalyzes the conversion of PA into CDP-diacylglycerol. Fifth, CDP-diacylglycerol--glycerol-3-phosphate 3-phosphatidyltransferase synthesizes phosphatidylglycerophosphate (PGP). Sixth, phosphatidylglycerophosphatase and protein-tyrosine phosphatase dephosphorylates PGP to form phosphatidylglycerol (PG). Last, cardiolipin synthase catalyzes the synthesis of cardiolipin by transferring a phosphatidyl group from a second CDP-diacylglycerol to PG. It requires a divalent metal cation cofactor.

## References
PMID 16678169, PMID 21173190, PMID 22409430, PMID 18238778, PMID 24549054, PMID 7772607, PMID 14702039, PMID 17974005